Arginine and proline metabolism - Mucilaginibacter sp. 21P
KEGG pathway mug00330
Organism: Mucilaginibacter sp. 21P (Prokaryotes > Bacteria > Bacteroidota > Mucilaginibacter)
Projected from a reference pathway through KEGG orthologs, so not all of it need apply to this organism.
Only part of this genome's gene assignments is listed here.
Class: Metabolism > Amino acid metabolism

Proline biosynthesis, glutamate => proline (module M00015, partly present)
Step 1: L-Glutamate => L-Glutamyl 5-phosphate. ATP + L-Glutamate <=> ADP + L-Glutamyl 5-phosphate (R00239, EC 2.7.2.11). Catalysed by glutamate 5-kinase: proB (INP83_14055).
Step 2: L-Glutamyl 5-phosphate => L-Glutamate 5-semialdehyde. Reaction R03313.
Step 3: L-Glutamate 5-semialdehyde <=> (S)-1-Pyrroline-5-carboxylate. L-Glutamate 5-semialdehyde <=> (S)-1-Pyrroline-5-carboxylate + H2O (R03314). Non-enzymatic.
Step 4: (S)-1-Pyrroline-5-carboxylate <=> L-Proline. L-Proline + NADP+ <=> (S)-1-Pyrroline-5-carboxylate + NADPH + H+ (R01251, EC 1.5.1.2). Catalysed by pyrroline-5-carboxylate reductase: proC (INP83_16325).

Further reactions
* (S)-1-Pyrroline-5-carboxylate <=> L-Proline. L-Proline + NAD+ <=> (S)-1-Pyrroline-5-carboxylate + NADH + H+ (R01248, EC 1.5.1.2). Catalysed by pyrroline-5-carboxylate reductase: proC.
* N-Carbamoylputrescine => Putrescine. N-Carbamoylputrescine + H2O <=> Putrescine + CO2 + Ammonia (R01152, EC 3.5.1.53). Catalysed by N-carbamoylputrescine amidase: INP83_09305.
* L-1-Pyrroline-3-hydroxy-5-carboxylate => Hydroxyproline. Hydroxyproline + NAD+ <=> L-1-Pyrroline-3-hydroxy-5-carboxylate + NADH + H+ (R03291, EC 1.5.1.2). Catalysed by pyrroline-5-carboxylate reductase: proC.
* L-1-Pyrroline-3-hydroxy-5-carboxylate => Hydroxyproline. Hydroxyproline + NADP+ <=> L-1-Pyrroline-3-hydroxy-5-carboxylate + NADPH + H+ (R03293, EC 1.5.1.2). Catalysed by pyrroline-5-carboxylate reductase: proC.
* L-erythro-4-Hydroxyglutamate => (4R)-4-Hydroxy-2-oxoglutarate. L-erythro-4-Hydroxyglutamate + 2-Oxoglutarate <=> (4R)-4-Hydroxy-2-oxoglutarate + L-Glutamate (R05052, EC 2.6.1.1). Catalysed by aspartate aminotransferase: INP83_05630.
